One subsystem of AGORA2 Escherichia coli KTE39, a genome-scale metabolic model of Escherichia coli KTE39, version 2.01: 4 reactions and 7 genes.

1. Diphosphomevalonate Decarboxylase, Cytosol
   (R)-5-Diphosphomevalonate + ATP → ADP + Carbon dioxide + Isopentenyl diphosphate + hydrogenphosphate  (cytosol)
   Genes: WP_000137653.1

2. Isopentenyl-Diphosphate D-Isomerase, EC 5.3.3.2
   Isopentenyl diphosphate ⇌ Dimethylallyl diphosphate  (cytosol)
   Genes: WG9_RS06880 or WP_001192799.1

3. (2E,6E)-farnesyl-diphosphate diphosphate-lyase(alpha-farnesene-forming)
   Farnesyl diphosphate ⇌ alpha-Farnesene + Diphosphate  (cytosol)
   Genes: WG9_RS09290 or WP_001297933.1

4. Mevalonate Kinase (ATP) Cytosol
   ATP + (R)-mevalonate → (R)-5-phosphonatomevalonate(3-) + ADP + proton  (cytosol)
   Genes: WP_001219315.1 or WP_000559090.1

Genes: WP_000137653.1, WG9_RS09290, WP_001297933.1, WG9_RS06880, WP_001192799.1, WP_001219315.1, WP_000559090.1

Subsystem: Squalene and cholesterol synthesis